A KEGG organism pathway
Organism: Listeria monocytogenes CFSAN006122 (Prokaryotes > Bacteria > Bacilli > Listeria)
Projected from a reference pathway through KEGG orthologs, so not all of it need apply to this organism.

Reaction sequence 1
Step 1: D-Glyceraldehyde 3-phosphate + Pyruvate <=> 1-Deoxy-D-xylulose 5-phosphate. Pyruvate + D-Glyceraldehyde 3-phosphate <=> 1-Deoxy-D-xylulose 5-phosphate + CO2 (R05636, EC 2.2.1.7). Catalysed by 1-deoxy-D-xylulose-5-phosphate synthase: dxs (Y193_08885).
Step 2: 1-Deoxy-D-xylulose 5-phosphate => 2-C-Methyl-D-erythritol 4-phosphate. 2-C-Methyl-D-erythritol 4-phosphate + NADP+ <=> 1-Deoxy-D-xylulose 5-phosphate + NADPH + H+ (R05688, EC 1.1.1.267). Catalysed by 1-deoxy-D-xylulose-5-phosphate reductoisomerase: Y193_09125.
Step 3: 2-C-Methyl-D-erythritol 4-phosphate => 4-(Cytidine 5'-diphospho)-2-C-methyl-D-erythritol. 2-C-Methyl-D-erythritol 4-phosphate + CTP <=> 4-(Cytidine 5'-diphospho)-2-C-methyl-D-erythritol + Diphosphate (R05633, EC 2.7.7.60). Catalysed by 2-C-methyl-D-erythritol 4-phosphate cytidylyltransferase: ispD (Y193_14640).
Step 4: 4-(Cytidine 5'-diphospho)-2-C-methyl-D-erythritol => 2-Phospho-4-(cytidine 5'-diphospho)-2-C-methyl-D-erythritol. 4-(Cytidine 5'-diphospho)-2-C-methyl-D-erythritol + ATP <=> 2-Phospho-4-(cytidine 5'-diphospho)-2-C-methyl-D-erythritol + ADP (R05634, EC 2.7.1.148). Catalysed by 4-diphosphocytidyl-2-C-methyl-D-erythritol kinase: Y193_00270.
Step 5: 2-Phospho-4-(cytidine 5'-diphospho)-2-C-methyl-D-erythritol => 2-C-Methyl-D-erythritol 2,4-cyclodiphosphate. 2-Phospho-4-(cytidine 5'-diphospho)-2-C-methyl-D-erythritol <=> 2-C-Methyl-D-erythritol 2,4-cyclodiphosphate + CMP (R05637, EC 4.6.1.12). Catalysed by 2-C-methyl-D-erythritol 2,4-cyclodiphosphate synthase: Y193_14635.
Step 6: 2-C-Methyl-D-erythritol 2,4-cyclodiphosphate => 1-Hydroxy-2-methyl-2-butenyl 4-diphosphate. 2-C-Methyl-D-erythritol 2,4-cyclodiphosphate + 2 Reduced ferredoxin <=> 1-Hydroxy-2-methyl-2-butenyl 4-diphosphate + H2O + 2 Oxidized ferredoxin (R08689, EC 1.17.7.1). Catalysed by (E)-4-hydroxy-3-methylbut-2-enyl-diphosphate synthase: ispG (Y193_08500). Alternatively: 1-Hydroxy-2-methyl-2-butenyl 4-diphosphate + H2O + Oxidized flavodoxin <=> 2-C-Methyl-D-erythritol 2,4-cyclodiphosphate + Reduced flavodoxin (R10859, EC 1.17.7.3). Catalysed by (E)-4-hydroxy-3-methylbut-2-enyl-diphosphate synthase: ispG.
Step 7: 1-Hydroxy-2-methyl-2-butenyl 4-diphosphate => Isopentenyl diphosphate. 1-Hydroxy-2-methyl-2-butenyl 4-diphosphate + 2 Reduced ferredoxin + 2 H+ <=> Isopentenyl diphosphate + 2 Oxidized ferredoxin + H2O (R05884, EC 1.17.7.4). Catalysed by 4-hydroxy-3-methylbut-2-en-1-yl diphosphate reductase: Y193_08450.
Step 8: Isopentenyl diphosphate <=> Dimethylallyl diphosphate (R01123, EC 5.3.3.2). Catalysed by isopentenyl-diphosphate Delta-isomerase: fni (Y193_08790).

Reaction sequence 2
Step 1: Dimethylallyl diphosphate + Isopentenyl diphosphate => Geranyl diphosphate. Dimethylallyl diphosphate + Isopentenyl diphosphate <=> Diphosphate + Geranyl diphosphate (R01658, EC 2.5.1.1). Catalysed by geranylgeranyl diphosphate synthase, type II: Y193_08895.
Step 2: Geranyl diphosphate + Isopentenyl diphosphate => trans,trans-Farnesyl diphosphate. Geranyl diphosphate + Isopentenyl diphosphate <=> Diphosphate + trans,trans-Farnesyl diphosphate (R02003, EC 2.5.1.10). Catalysed by geranylgeranyl diphosphate synthase, type II: Y193_08895.
Step 3: trans,trans-Farnesyl diphosphate + Isopentenyl diphosphate => Geranylgeranyl diphosphate. trans,trans-Farnesyl diphosphate + Isopentenyl diphosphate <=> Diphosphate + Geranylgeranyl diphosphate (R02061, EC 2.5.1.29). Catalysed by geranylgeranyl diphosphate synthase, type II: Y193_08895.

Reaction sequence 3 (genes listed for only part of it)
Step 1: Acetyl-CoA <=> Acetoacetyl-CoA. 2 Acetyl-CoA <=> CoA + Acetoacetyl-CoA (R00238, EC 2.3.1.9). Catalysed by acetyl-CoA C-acetyltransferase: Y193_08635.
Step 2: Acetoacetyl-CoA + Acetyl-CoA => (S)-3-Hydroxy-3-methylglutaryl-CoA. (S)-3-Hydroxy-3-methylglutaryl-CoA + CoA <=> Acetyl-CoA + H2O + Acetoacetyl-CoA (R01978, EC 2.3.3.10). Catalysed by hydroxymethylglutaryl-CoA synthase: Y193_08630.
Step 3: (S)-3-Hydroxy-3-methylglutaryl-CoA => (R)-Mevalonate. Reaction R02082. No gene is listed for this step.
Step 4: (R)-Mevalonate => (R)-5-Phosphomevalonate. ATP + (R)-Mevalonate <=> ADP + (R)-5-Phosphomevalonate (R02245, EC 2.7.1.36). Catalysed by mevalonate kinase: mvk (Y193_01245).
Step 5: (R)-5-Phosphomevalonate => (R)-5-Diphosphomevalonate. ATP + (R)-5-Phosphomevalonate <=> ADP + (R)-5-Diphosphomevalonate (R03245, EC 2.7.4.2). Catalysed by phosphomevalonate kinase: Y193_01235.
Step 6: (R)-5-Diphosphomevalonate => Isopentenyl diphosphate. ATP + (R)-5-Diphosphomevalonate <=> ADP + Orthophosphate + Isopentenyl diphosphate + CO2 (R01121, EC 4.1.1.33). Catalysed by diphosphomevalonate decarboxylase: mvaD (Y193_01240).
Step 7: Isopentenyl diphosphate <=> Dimethylallyl diphosphate. Reaction R01123 (fni), as in step 8 of reaction sequence 1.

Further reactions
* (S)-3-Hydroxy-3-methylglutaryl-CoA <=> (R)-Mevalonate. (R)-Mevalonate + CoA + 2 NAD+ <=> (S)-3-Hydroxy-3-methylglutaryl-CoA + 2 NADH + 2 H+ (R02081, EC 1.1.1.88). Catalysed by hydroxymethylglutaryl-CoA reductase: Y193_11645.
* 1-Hydroxy-2-methyl-2-butenyl 4-diphosphate => Dimethylallyl diphosphate. Dimethylallyl diphosphate + 2 Oxidized ferredoxin + H2O <=> 1-Hydroxy-2-methyl-2-butenyl 4-diphosphate + 2 Reduced ferredoxin + 2 H+ (R08210, EC 1.17.7.4). Catalysed by 4-hydroxy-3-methylbut-2-en-1-yl diphosphate reductase: Y193_08450.
* trans,trans-Farnesyl diphosphate => di-trans,poly-cis-Undecaprenyl diphosphate. trans,trans-Farnesyl diphosphate + 8 Isopentenyl diphosphate <=> di-trans,poly-cis-Undecaprenyl diphosphate + 8 Diphosphate (R06447, EC 2.5.1.31). Catalysed by undecaprenyl diphosphate synthase: Y193_09135.
* trans,trans-Farnesyl diphosphate => all-trans-Heptaprenyl diphosphate. trans,trans-Farnesyl diphosphate + 4 Isopentenyl diphosphate <=> all-trans-Heptaprenyl diphosphate + 4 Diphosphate (R09247, EC 2.5.1.30). Catalysed by heptaprenyl diphosphate synthase component 1: Y193_05895; heptaprenyl diphosphate synthase component 2: hepT (Y193_05905).

Compounds on the reference map, across all species
Pyruvate; Acetyl-CoA; D-Glyceraldehyde 3-phosphate; Isopentenyl diphosphate; Dimethylallyl diphosphate; Acetoacetyl-CoA; Geranyl diphosphate; Geranylgeranyl diphosphate; (S)-3-Hydroxy-3-methylglutaryl-CoA; (R)-Mevalonate; trans,trans-Farnesyl diphosphate; (R)-5-Phosphomevalonate; (2E,6E)-Farnesol; (R)-5-Diphosphomevalonate; all-trans-Hexaprenyl diphosphate; cis-1,4-Polyisoprene; 2-trans,6-trans-Farnesal; all-trans-Nonaprenyl diphosphate; all-trans-Octaprenyl diphosphate; all-trans-Heptaprenyl diphosphate; Protein C-terminal S-farnesyl-L-cysteine; di-trans,poly-cis-Undecaprenyl diphosphate; Protein C-terminal S-farnesyl-L-cysteine methyl ester; Phytyl diphosphate; ditrans,polycis-Polyprenyl diphosphate; Polyprenol; 2-C-Methyl-D-erythritol 4-phosphate; 4-(Cytidine 5'-diphospho)-2-C-methyl-D-erythritol; 2-Phospho-4-(cytidine 5'-diphospho)-2-C-methyl-D-erythritol; 1-Deoxy-D-xylulose 5-phosphate; 2-C-Methyl-D-erythritol 2,4-cyclodiphosphate; 1-Hydroxy-2-methyl-2-butenyl 4-diphosphate; Isoprene; 2-cis,6-trans-Farnesyl diphosphate; all-trans-Decaprenyl diphosphate; trans,octacis-Decaprenyl diphosphate; Farnesylcysteine; 2-cis,6-cis-Farnesyl diphosphate; tritrans,heptacis-Undecaprenyl diphosphate; trans,polycis-Polyprenyl diphosphate; S-Farnesyl protein; trans,trans-Farnesyl phosphate; Isopentenyl phosphate; (R)-Mevalonate 3-phosphate; (R)-Mevalonate 3,5-bisphosphate; trans-Anhydromevalonate 5-phosphate

Name of this pathway: Terpenoid backbone biosynthesis - Listeria monocytogenes CFSAN006122
KEGG pathway lmv00900
Class: Metabolism > Metabolism of terpenoids and polyketides

Terpenoids, also known as isoprenoids, are a large class of natural products consisting of isoprene (C5) units. There are two biosynthetic pathways, the mevalonate pathway and the non-mevalonate pathway or the MEP/DOXP pathway, for the terpenoid building blocks: isopentenyl diphosphate (IPP) and dimethylallyl diphosphate (DMAPP). The action of prenyltransferases then generates higher-order building blocks: geranyl diphosphate (GPP), farsenyl diphosphate (FPP), and geranylgeranyl diphosphate (GGPP), which are the precursors of monoterpenoids (C10), sesquiterpenoids (C15), and diterpenoids (C20), respectively. Condensation of these building blocks gives rise to the precursors of sterols (C30) and carotenoids (C40). The MEP/DOXP pathway is absent in higher animals and fungi, but in green plants the MEP/DOXP and mevalonate pathways co-exist in separate cellular compartments. The MEP/DOXP pathway, operating in the plastids, is responsible for the formation of essential oil monoterpenes and linalyl acetate, some sesquiterpenes, diterpenes, and carotenoids and phytol. The mevalonate pathway, operating in the cytosol, gives rise to triterpenes, sterols, and most sesquiterpenes.

Modules complete in this genome
* C10-C20 isoprenoid biosynthesis, bacteria (M00364)
* C5 isoprenoid biosynthesis, non-mevalonate pathway (M00096)

Related pathways
* Glycolysis / Gluconeogenesis; Ubiquinone and other terpenoid-quinone biosynthesis; Cysteine and methionine metabolism; Carotenoid biosynthesis
